Pathway: Valine, leucine and isoleucine degradation - Rhodococcus sp. WB9
KEGG pathway rhwb00280
Organism: Rhodococcus sp. WB9 (Prokaryotes > Bacteria > Actinomycetota > Rhodococcus)
Genes are placed on KEGG's reference pathway by orthology. The organism may not use every step.
Class: Metabolism > Amino acid metabolism

## Propanoyl-CoA metabolism, propanoyl-CoA => succinyl-CoA (module M00741, complete in this genome)
1. Propanoyl-CoA => (S)-Methylmalonyl-CoA. ATP + Propanoyl-CoA + HCO3- <=> ADP + Orthophosphate + (S)-Methylmalonyl-CoA (R01859, EC 6.4.1.3). Catalysed by acetyl-CoA/propionyl-CoA/long-chain acyl-CoA carboxylase, biotin carboxylase, biotin carboxyl carrier protein: FND50_01080, FND50_13960; acetyl-CoA/propionyl-CoA carboxylase carboxyl transferase subunit: FND50_24000; propionyl-CoA/long-chain acyl-CoA carboxylase carboxyl transferase subunit: FND50_14010; acyl-CoA carboxylase epsilon subunit: FND50_14005.
2. (S)-Methylmalonyl-CoA <=> (R)-Methylmalonyl-CoA. (R)-Methylmalonyl-CoA <=> (S)-Methylmalonyl-CoA (R02765, EC 5.1.99.1). Catalysed by methylmalonyl-CoA/ethylmalonyl-CoA epimerase: mce (FND50_25590).
3. (R)-Methylmalonyl-CoA <=> Succinyl-CoA (R00833, EC 5.4.99.2). Catalysed by methylmalonyl-CoA mutase: FND50_18350, scpA (FND50_18355).

## Leucine degradation, leucine => acetoacetate + acetyl-CoA (module M00036, partly present)
1. L-Leucine <=> 4-Methyl-2-oxopentanoate. L-Leucine + 2-Oxoglutarate <=> 4-Methyl-2-oxopentanoate + L-Glutamate (R01090, EC 2.6.1.42). Catalysed by branched-chain amino acid aminotransferase: FND50_04460, FND50_23710, FND50_32475.
2. 4-Methyl-2-oxopentanoate + Enzyme N6-(lipoyl)lysine => [Dihydrolipoyllysine-residue (2-methylpropanoyl)transferase] S-(3-methylbutanoyl)dihydrolipoyllysine. 4-Methyl-2-oxopentanoate + Thiamin diphosphate <=> 3-Methyl-1-hydroxybutyl-ThPP + CO2 (R07601, EC 1.2.4.4). Catalysed by 2-oxoisovalerate dehydrogenase E1 component subunit alpha: pdhA (FND50_26210), pdhA (FND50_34035), pdhA (FND50_35175); 2-oxoisovalerate dehydrogenase E1 component subunit beta: FND50_26215, FND50_34030, FND50_35170; 2-oxoisovalerate dehydrogenase E1 component: FND50_20285, FND50_33960. Then: 3-Methyl-1-hydroxybutyl-ThPP + Enzyme N6-(lipoyl)lysine <=> [Dihydrolipoyllysine-residue (2-methylpropanoyl)transferase] S-(3-methylbutanoyl)dihydrolipoyllysine + Thiamin diphosphate (R07602, EC 1.2.4.4). Catalysed by 2-oxoisovalerate dehydrogenase E1 component subunit alpha: pdhA; 2-oxoisovalerate dehydrogenase E1 component subunit beta: FND50_26215, FND50_34030, FND50_35170; 2-oxoisovalerate dehydrogenase E1 component: FND50_20285, FND50_33960.
3. [Dihydrolipoyllysine-residue (2-methylpropanoyl)transferase] S-(3-methylbutanoyl)dihydrolipoyllysine => 3-Methylbutanoyl-CoA + Enzyme N6-(dihydrolipoyl)lysine. 3-Methylbutanoyl-CoA + Enzyme N6-(dihydrolipoyl)lysine <=> CoA + [Dihydrolipoyllysine-residue (2-methylpropanoyl)transferase] S-(3-methylbutanoyl)dihydrolipoyllysine (R04097, EC 2.3.1.168). Catalysed by 2-oxoisovalerate dehydrogenase E2 component (dihydrolipoyl transacylase): FND50_26220, FND50_34025, FND50_35165.
4. Enzyme N6-(dihydrolipoyl)lysine => Enzyme N6-(lipoyl)lysine. Enzyme N6-(dihydrolipoyl)lysine + NAD+ <=> Enzyme N6-(lipoyl)lysine + NADH + H+ (R07618, EC 1.8.1.4). Catalysed by dihydrolipoyl dehydrogenase: lpdA (FND50_28895), lpdA (FND50_32140), lpdA (FND50_34020), lpdA (FND50_35160).
5. From the product of step 3: 3-Methylbutanoyl-CoA => 3-Methylcrotonyl-CoA. 3-Methylbutanoyl-CoA + FAD <=> 3-Methylcrotonyl-CoA + FADH2 (R04095, EC 1.3.8.7). Catalysed by acyl-CoA dehydrogenase: FND50_01325, FND50_02080, FND50_05485, FND50_05620, FND50_06600, FND50_11080, FND50_11810, FND50_14535, FND50_15610, FND50_20190, FND50_25840, FND50_27535, FND50_27825, FND50_29875, FND50_29900, FND50_32445, FND50_33390, FND50_33565, FND50_33570, FND50_34400.
6. 3-Methylcrotonyl-CoA => 3-Methylglutaconyl-CoA. ATP + 3-Methylcrotonyl-CoA + HCO3- <=> ADP + Orthophosphate + 3-Methylglutaconyl-CoA (R04138, EC 6.4.1.4). Catalysed by 3-methylcrotonyl-CoA carboxylase alpha subunit: FND50_12980; 3-methylcrotonyl-CoA carboxylase beta subunit: FND50_12975.
7. 3-Methylglutaconyl-CoA <=> (S)-3-Hydroxy-3-methylglutaryl-CoA. Reaction R02085. No gene is listed for this step.
8. (S)-3-Hydroxy-3-methylglutaryl-CoA => Acetoacetate. (S)-3-Hydroxy-3-methylglutaryl-CoA <=> Acetyl-CoA + Acetoacetate (R01360, EC 4.1.3.4). Catalysed by hydroxymethylglutaryl-CoA lyase: FND50_05505, FND50_07360, FND50_08130, FND50_20180.

## Further reactions
- 3-Methyl-2-oxobutanoic acid + Thiamin diphosphate => 2-Methyl-1-hydroxypropyl-ThPP. 3-Methyl-2-oxobutanoic acid + Thiamin diphosphate <=> 2-Methyl-1-hydroxypropyl-ThPP + CO2 (R07599, EC 1.2.4.4). Catalysed by 2-oxoisovalerate dehydrogenase E1 component subunit alpha: pdhA; 2-oxoisovalerate dehydrogenase E1 component subunit beta: FND50_26215, FND50_34030, FND50_35170; 2-oxoisovalerate dehydrogenase E1 component: FND50_20285, FND50_33960.
- 2-Methyl-1-hydroxypropyl-ThPP + Enzyme N6-(lipoyl)lysine <=> [Dihydrolipoyllysine-residue (2-methylpropanoyl)transferase] S-(2-methylpropanoyl)dihydrolipoyllysine + Thiamin diphosphate (R07600, EC 1.2.4.4). Catalysed by 2-oxoisovalerate dehydrogenase E1 component subunit alpha: pdhA; 2-oxoisovalerate dehydrogenase E1 component subunit beta: FND50_26215, FND50_34030, FND50_35170; 2-oxoisovalerate dehydrogenase E1 component: FND50_20285, FND50_33960.
- (S)-3-Methyl-2-oxopentanoic acid + Thiamin diphosphate => 2-Methyl-1-hydroxybutyl-ThPP. (S)-3-Methyl-2-oxopentanoic acid + Thiamin diphosphate <=> 2-Methyl-1-hydroxybutyl-ThPP + CO2 (R07603, EC 1.2.4.4). Catalysed by 2-oxoisovalerate dehydrogenase E1 component subunit alpha: pdhA; 2-oxoisovalerate dehydrogenase E1 component subunit beta: FND50_26215, FND50_34030, FND50_35170; 2-oxoisovalerate dehydrogenase E1 component: FND50_20285, FND50_33960.
- Enzyme N6-(lipoyl)lysine + 2-Methyl-1-hydroxybutyl-ThPP => [Dihydrolipoyllysine-residue (2-methylpropanoyl)transferase] S-(2-methylbutanoyl)dihydrolipoyllysine + Thiamin diphosphate. 2-Methyl-1-hydroxybutyl-ThPP + Enzyme N6-(lipoyl)lysine <=> [Dihydrolipoyllysine-residue (2-methylpropanoyl)transferase] S-(2-methylbutanoyl)dihydrolipoyllysine + Thiamin diphosphate (R07604, EC 1.2.4.4). Catalysed by 2-oxoisovalerate dehydrogenase E1 component subunit alpha: pdhA; 2-oxoisovalerate dehydrogenase E1 component subunit beta: FND50_26215, FND50_34030, FND50_35170; 2-oxoisovalerate dehydrogenase E1 component: FND50_20285, FND50_33960.
- [Dihydrolipoyllysine-residue (2-methylpropanoyl)transferase] S-(2-methylbutanoyl)dihydrolipoyllysine => (S)-2-Methylbutanoyl-CoA + Enzyme N6-(dihydrolipoyl)lysine. (S)-2-Methylbutanoyl-CoA + Enzyme N6-(dihydrolipoyl)lysine <=> CoA + [Dihydrolipoyllysine-residue (2-methylpropanoyl)transferase] S-(2-methylbutanoyl)dihydrolipoyllysine (R03174, EC 2.3.1.168). Catalysed by 2-oxoisovalerate dehydrogenase E2 component (dihydrolipoyl transacylase): FND50_26220, FND50_34025, FND50_35165.
- (S)-2-Methylbutanoyl-CoA => 2-Methylbut-2-enoyl-CoA. (S)-2-Methylbutanoyl-CoA + Acceptor <=> 2-Methylbut-2-enoyl-CoA + Reduced acceptor (R03172, EC 1.3.8.5, 1.3.8.7). Catalysed by acyl-CoA dehydrogenase: FND50_01325, FND50_02080, FND50_05485, FND50_05620, FND50_06600, FND50_11080, FND50_11810, FND50_14535, FND50_15610, FND50_20190, FND50_25840, FND50_27535, FND50_27825, FND50_29875, FND50_29900, FND50_32445, FND50_33390, FND50_33565, FND50_33570, FND50_34400; short-chain 2-methylacyl-CoA dehydrogenase: FND50_12985.
- 2-Methylbut-2-enoyl-CoA => (2S,3S)-3-Hydroxy-2-methylbutanoyl-CoA. (2S,3S)-3-Hydroxy-2-methylbutanoyl-CoA <=> 2-Methylbut-2-enoyl-CoA + H2O (R04204, EC 4.2.1.17). Catalysed by enoyl-CoA hydratase: FND50_02705, FND50_14805, FND50_16985, FND50_26025; 3-hydroxyacyl-CoA dehydrogenase / enoyl-CoA hydratase / 3-hydroxybutyryl-CoA epimerase: FND50_03255, FND50_21130.
- (2S,3S)-3-Hydroxy-2-methylbutanoyl-CoA <=> 2-Methylacetoacetyl-CoA. (2S,3S)-3-Hydroxy-2-methylbutanoyl-CoA + NAD+ <=> 2-Methylacetoacetyl-CoA + NADH + H+ (R04203, EC 1.1.1.35). Catalysed by 3-hydroxyacyl-CoA dehydrogenase / enoyl-CoA hydratase / 3-hydroxybutyryl-CoA epimerase: FND50_03255, FND50_21130.
- 2-Methylacetoacetyl-CoA => Propanoyl-CoA + Acetyl-CoA. Propanoyl-CoA + Acetyl-CoA <=> CoA + 2-Methylacetoacetyl-CoA (R00927, EC 2.3.1.16). Catalysed by acetyl-CoA acyltransferase: FND50_02010, FND50_05130, FND50_05495, FND50_06240, FND50_08065, FND50_10045, FND50_11390, FND50_16495, FND50_20600, FND50_29665, FND50_32355, FND50_34410, FND50_34865.
- Acetyl-CoA <=> Acetoacetyl-CoA. 2 Acetyl-CoA <=> CoA + Acetoacetyl-CoA (R00238, EC 2.3.1.16, 2.3.1.9). Catalysed by acetyl-CoA C-acetyltransferase: FND50_01725, FND50_03250, FND50_06265, FND50_08735, FND50_08980, FND50_10780, FND50_11525, FND50_21135, FND50_24670, FND50_25585, FND50_26425, FND50_27540, FND50_30890, FND50_32630, FND50_32835, FND50_32845, FND50_35230, FND50_35610; acetyl-CoA acyltransferase: FND50_02010, FND50_05130, FND50_05495, FND50_06240, FND50_08065, FND50_10045, FND50_11390, FND50_16495, FND50_20600, FND50_29665, FND50_32355, FND50_34410, FND50_34865.
- [Dihydrolipoyllysine-residue (2-methylpropanoyl)transferase] S-(2-methylpropanoyl)dihydrolipoyllysine => 2-Methylpropanoyl-CoA + Enzyme N6-(dihydrolipoyl)lysine. 2-Methylpropanoyl-CoA + Enzyme N6-(dihydrolipoyl)lysine <=> CoA + [Dihydrolipoyllysine-residue (2-methylpropanoyl)transferase] S-(2-methylpropanoyl)dihydrolipoyllysine (R02662, EC 2.3.1.168). Catalysed by 2-oxoisovalerate dehydrogenase E2 component (dihydrolipoyl transacylase): FND50_26220, FND50_34025, FND50_35165.
- 2-Methylpropanoyl-CoA => 2-Methylprop-2-enoyl-CoA. 2-Methylpropanoyl-CoA + Acceptor <=> 2-Methylprop-2-enoyl-CoA + Reduced acceptor (R02661, EC 1.3.8.5, 1.3.8.7). Catalysed by acyl-CoA dehydrogenase: FND50_01325, FND50_02080, FND50_05485, FND50_05620, FND50_06600, FND50_11080, FND50_11810, FND50_14535, FND50_15610, FND50_20190, FND50_25840, FND50_27535, FND50_27825, FND50_29875, FND50_29900, FND50_32445, FND50_33390, FND50_33565, FND50_33570, FND50_34400; short-chain 2-methylacyl-CoA dehydrogenase: FND50_12985.
- 2-Methylprop-2-enoyl-CoA => (S)-3-Hydroxyisobutyryl-CoA. 2-Methylprop-2-enoyl-CoA + H2O <=> (S)-3-Hydroxyisobutyryl-CoA (R04224, EC 4.2.1.17). Catalysed by enoyl-CoA hydratase: FND50_02705, FND50_14805, FND50_16985, FND50_26025; 3-hydroxyacyl-CoA dehydrogenase / enoyl-CoA hydratase / 3-hydroxybutyryl-CoA epimerase: FND50_03255, FND50_21130.
- (S)-3-Hydroxyisobutyrate <=> (S)-Methylmalonate semialdehyde. (S)-3-Hydroxyisobutyrate + NAD+ <=> (S)-Methylmalonate semialdehyde + NADH + H+ (R05066, EC 1.1.1.31). Catalysed by 3-hydroxyisobutyrate dehydrogenase: mmsB (FND50_17025), mmsB (FND50_26030).
- (S)-Methylmalonate semialdehyde => Methylmalonate. (S)-Methylmalonate semialdehyde + NAD+ + H2O <=> Methylmalonate + NADH + H+ (R03869, EC 1.2.1.3). Catalysed by aldehyde dehydrogenase (NAD+): FND50_06165, FND50_08645, FND50_17015, FND50_21585, FND50_32705, FND50_33410, FND50_33505, FND50_33510, FND50_33610.
- 3-Methylcrotonyl-CoA <=> 3-Hydroxyisovaleryl-CoA. 3-Hydroxyisovaleryl-CoA <=> 3-Methylcrotonyl-CoA + H2O (R04137, EC 4.2.1.17). Catalysed by enoyl-CoA hydratase: FND50_02705, FND50_14805, FND50_16985, FND50_26025; 3-hydroxyacyl-CoA dehydrogenase / enoyl-CoA hydratase / 3-hydroxybutyryl-CoA epimerase: FND50_03255, FND50_21130.
- Acetoacetate => Acetoacetyl-CoA. ATP + Acetoacetate + CoA <=> AMP + Diphosphate + Acetoacetyl-CoA (R01357, EC 6.2.1.16). Catalysed by acetoacetyl-CoA synthetase: FND50_13000.
- L-Valine <=> 3-Methyl-2-oxobutanoic acid. L-Valine + 2-Oxoglutarate <=> 3-Methyl-2-oxobutanoic acid + L-Glutamate (R01214, EC 2.6.1.42). Catalysed by branched-chain amino acid aminotransferase: FND50_04460, FND50_23710, FND50_32475.
- L-Valine <=> 3-Methyl-2-oxobutanoic acid. L-Valine + H2O + NAD+ <=> 3-Methyl-2-oxobutanoic acid + Ammonia + NADH + H+ (R01434, EC 1.4.1.23). Catalysed by valine dehydrogenase (NAD+): FND50_26450.
- 2-Methyl-3-oxopropanoate => Propanoyl-CoA. 2-Methyl-3-oxopropanoate + CoA + NAD+ <=> Propanoyl-CoA + CO2 + NADH + H+ (R00922, EC 1.2.1.27). Catalysed by malonate-semialdehyde dehydrogenase (acetylating) / methylmalonate-semialdehyde dehydrogenase: FND50_04590, FND50_04955, FND50_24760, FND50_26045, FND50_32360.
- L-Isoleucine <=> (S)-3-Methyl-2-oxopentanoic acid. L-Isoleucine + 2-Oxoglutarate <=> (S)-3-Methyl-2-oxopentanoic acid + L-Glutamate (R02199, EC 2.6.1.42). Catalysed by branched-chain amino acid aminotransferase: FND50_04460, FND50_23710, FND50_32475.
- L-3-Aminoisobutanoate <=> (S)-Methylmalonate semialdehyde. L-3-Aminoisobutanoate + 2-Oxoglutarate <=> (S)-Methylmalonate semialdehyde + L-Glutamate (R04188, EC 2.6.1.22). Catalysed by 4-aminobutyrate aminotransferase / (S)-3-amino-2-methylpropionate transaminase / 5-aminovalerate transaminase: gabT (FND50_10325).

## Other genes on the map
- FND50_01225: CoA transferase subunit
- FND50_01735: CoA transferase subunit
- FND50_24640: CoA transferase subunit
- FND50_01220: CoA transferase subunit
- FND50_01730: CoA transferase subunit
- FND50_24635: CoA transferase subunit

## Modules complete in this genome
- Propanoyl-CoA metabolism, propanoyl-CoA => succinyl-CoA (M00741)
